BT (cumbof/muODE): pyruvate fermentation to (S)-acetoin
Organism: an organism or community that the file does not name
8 reactions and 2 genes.

1. Acetoin:NAD+ oxidoreductase (rxn01685_c0), EC 1.1.1.303
   NAD + ACTN <-> H+ + NADH + DTYL  (cytosol)
   Genes: CP092641_1_3023
   KEGG R02343; MetaNetX MNXR107452

2. pyruvate:pyruvate acetaldehydetransferase (decarboxylating) (rxn00003_c0), EC 2.2.1.6
   2 Pyruvate + H+ -> CO2 + ALCTT  (cytosol)
   Genes: CP092641_1_4827
   KEGG R00006; MetaNetX MNXR106335

3. 2-Acetolactate pyruvate-lyase (carboxylating) (rxn02185_c0), EC 2.2.1.6
   ALCTT + TPP <-> Pyruvate + 2-Hydroxyethyl-ThPP  (cytosol)
   Genes: CP092641_1_4827
   KEGG R03050; MetaNetX MNXR107912

4. pyruvate:thiamin diphosphate acetaldehydetransferase (decarboxylating) (rxn00011_c0), EC 2.2.1.6
   Pyruvate + H+ + TPP -> CO2 + 2-Hydroxyethyl-ThPP  (cytosol)
   Genes: CP092641_1_4827
   KEGG R00014; MetaNetX MNXR102428

5. (S)-2-Aceto-2-hydroxybutanoate pyruvate-lyase (carboxylating) (rxn03194_c0), EC 2.2.1.6
   2-Hydroxyethyl-ThPP + 2-Oxobutyrate <-> TPP + 2-Aceto-2-hydroxybutanoate  (cytosol)
   Genes: CP092641_1_4827

6. (S)-2-Acetolactate pyruvate-lyase (carboxylating) (rxn15491_c0), EC 2.2.1.6
   TPP + (2S)-2-hydroxy-2-methyl-3-oxobutanoate <-> Pyruvate + 2-Hydroxyethyl-ThPP  (cytosol)
   Genes: CP092641_1_4827

7. pyruvate:2-oxobutanoate acetaldehydetransferase (decarboxylating) (rxn08043_c0), EC 2.2.1.6
   Pyruvate + H+ + 2-Oxobutyrate -> CO2 + 2-Aceto-2-hydroxybutanoate  (cytosol)
   Genes: CP092641_1_4827

8. pyruvate:pyruvate acetaldehydetransferase (decarboxylating) (rxn15021_c0), EC 2.2.1.6
   2 Pyruvate + H+ -> CO2 + (2S)-2-hydroxy-2-methyl-3-oxobutanoate  (cytosol)
   Genes: CP092641_1_4827